Cardiolipin Biosynthesis CL(15:0/20:1(13Z)/15:0/20:1(13Z)) (PW011804)

Organism: Saccharomyces cerevisiae S288C
Source: YMDB

Reactions of these enzymes among the pathway's metabolites:
1. PA(15:0/20:1(13Z)) + Hydrogen Ion + Cytidine triphosphate => Pyrophosphate + CDP-DG(15:0/20:1(13Z)); enzyme: Phosphatidate cytidylyltransferase (CDS1), Phosphatidate cytidylyltransferase, mitochondrial (TAM41)
2. CDP-DG(15:0/20:1(13Z)) + Glycerol 3-phosphate => PGP(15:0/20:1(13Z)) + Hydrogen Ion + Cytidine monophosphate; enzyme: CDP-diacylglycerol--glycerol-3-phosphate 3-phosphatidyltransferase (PGS1)
3. PGP(15:0/20:1(13Z)) + Water => Phosphate + PG(15:0/20:1(13Z)); enzyme: Phosphatidylglycerophosphatase GEP4, mitochondrial (GEP4)
4. PG(15:0/20:1(13Z)) + CDP-DG(15:0/20:1(13Z)) => Cytidine monophosphate + Hydrogen Ion + CL(15:0/20:1(13Z)/15:0/20:1(13Z)); enzyme: Cardiolipin synthase (CRD1)
5. CL(15:0/20:1(13Z)/15:0/20:1(13Z)) => 1-MLCL(0:0/16:0/16:0/16:0); enzyme: Cld1p (N1P9W4)
6. 2-MLCL(16:0/16:0/16:0/0:0) => CL(15:0/20:1(13Z)/15:0/20:1(13Z)); enzyme: Taz1p (N1NWI7)

Proteins:
Probable 1-acyl-sn-glycerol-3-phosphate acyltransferase (SLC1, YDL052C, P33333); Glycerol-3-phosphate O-acyltransferase 1 (GPT1, YBL011W, P32784); Glycerol-3-phosphate O-acyltransferase 2 (GPT2, YKR067W, P36148); Lysophospholipid acyltransferase (ALE1, YOR175C, Q08548); CDP-diacylglycerol--glycerol-3-phosphate 3-phosphatidyltransferase (PGS1, YCL004W, P25578); Phosphatidate cytidylyltransferase (CDS1, YBR029C, P38221); Cardiolipin synthase (CRD1, YDL142C, Q07560); Lipase 5 (TGL5, YOR081C, Q12043); Lipase 4 (TGL4, YKR089C, P36165); Phosphatidylglycerophosphatase GEP4, mitochondrial (GEP4, YHR100C, P38812); Taz1p (N1NWI7); Cld1p (N1P9W4); Mitochondrial distribution and morphology protein 35 (MDM35, YKL053C-A, O60200); Mitochondrial distribution and morphology protein 10 (MDM10, YAL010C, P18409); Maintenance of mitochondrial morphology protein 1 (MMM1, YLL006W, P41800); Mitochondrial distribution and morphology protein 34 (MDM34, YGL219C, P53083); Phosphatidate cytidylyltransferase, mitochondrial (TAM41, YGR046W, P53230); Protein UPS1, mitochondrial (UPS1, YLR193C, Q05776); Lysophosphatidic acid:oleoyl-CoA acyltransferase 1 (LOA1, YPR139C, Q06508); Mitochondrial distribution and morphology protein 12 (MDM12, YOL009C, Q92328)

Metabolites:
Coenzyme A; Glycerol 3-phosphate; Pyrophosphate; LPA(16:0/0:0); Cytidine triphosphate; Palmityl-CoA; Dihydroxyacetone phosphate; Cytidine monophosphate; NADPH; NADP; hexadec-2-enoyl-CoA; palmitoyl-CoA; hydron; water; phosphate; PA(16:0/16:1(9Z)); CL(15:0/20:1(13Z)/15:0/20:1(13Z)); 1-MLCL(0:0/16:0/16:0/16:0); 2-MLCL(16:0/16:0/16:0/0:0); CDP-DG(15:0/20:1(13Z)); PA(15:0/20:1(13Z)); PGP(15:0/20:1(13Z)); PG(15:0/20:1(13Z)); Glycerone phosphate